One subsystem of AGORA2 Enterococcus faecalis RMC65, a genome-scale metabolic model of Enterococcus faecalis RMC65, version 2.01: 155 reactions and 19 genes.

- 14-methyl-hexa-decanoyl-ACP + Coenzyme A <-> acyl carrier protein + fa12coa,Anteiso-C17:0 CoA Anteisoheptadecanoyl-CoA in the cytosol. 14-methyl-hexa-decanoyl-ACP[acyl-carrier-protein] transferase (EC 2.3.1.180), encoded by WOM_RS15350.
- 2-methylbutanoyl-CoA(4-) + acyl carrier protein <-> 2-methylbutanoyl-ACP,2-methylbutyryl-ACP + Coenzyme A in the cytosol. 2-methylbutanoyl-CoA[acyl-carrier-protein] transferase (EC 2.3.1.180), encoded by WOM_RS15350.
- 12-methyl-tetra-decanoyl-ACP + Coenzyme A <-> acyl carrier protein + fa4coa,Anteiso-C15:0 CoA Anteisopentadecanoyl-CoA in the cytosol. 12-methyl-tetra-decanoyl-ACP[acyl-carrier-protein] transferase (EC 2.3.1.180), encoded by WOM_RS15350.
- acyl carrier protein + isobutyryl-CoA(4-) <-> 2-methylpropionyl-ACP,isobutyryl-ACP + Coenzyme A in the cytosol. 2-methylpropionyl-CoA[acyl-carrier-protein] transferase (EC 2.3.1.180), encoded by WOM_RS15350.
- 14-methyl-pentadecanoyl-ACP + Coenzyme A <-> acyl carrier protein + fa6coa,Iso-C16:0 CoA Isohexadecanoyl-CoA in the cytosol. 14-methyl-pentadecanoyl-ACP[acyl-carrier-protein] transferase (EC 2.3.1.180), encoded by WOM_RS15350.
- 15-methyl-hexa-decanoyl-ACP + Coenzyme A <-> acyl carrier protein + fa11coa, Iso-C17:0 CoA Isoheptadecanoyl-CoA in the cytosol. 15-methyl-hexa-decanoyl-ACP[acyl-carrier-protein] transferase (EC 2.3.1.180), encoded by WOM_RS15350.
- 13-methyl-tetra-decanoyl-ACP + Coenzyme A <-> acyl carrier protein + fa3coa,Iso-C15:0 CoA Isopentadecanoyl-CoA in the cytosol. 13-methyl-tetra-decanoyl-ACP[acyl-carrier-protein] transferase (EC 2.3.1.180), encoded by WOM_RS15350.
- 12-methyl-tridecanoyl-ACP + Coenzyme A <-> acyl carrier protein + fa1coa,Iso-C14:0 CoA Isotetradecanoyl-CoA in the cytosol. 12-methyl-tridecanoyl-ACP[acyl-carrier-protein] transferase (EC 2.3.1.180), encoded by WOM_RS15350.
- acyl carrier protein + Isovaleryl-CoA <-> 3-methylbutanoyl-ACP,isovaleryl-ACP + Coenzyme A in the cytosol. 3-methylbutanoyl-CoA[acyl-carrier-protein] transferase (EC 2.3.1.180), encoded by WOM_RS15350.
- Coenzyme A + Palmitoyl-ACP (n-C16:0ACP) <-> acyl carrier protein + Palmitoyl-CoA (n-C16:0CoA) in the cytosol. hexadecanoyl-ACP[acyl-carrier-protein] transferase (EC 2.3.1.180), encoded by WOM_RS15350.
- Coenzyme A + Octadecanoyl-ACP (n-C18:0ACP) <-> acyl carrier protein + Stearoyl-CoA (n-C18:0CoA) in the cytosol. stearyl-ACP[acyl-carrier-protein] transferase (EC 2.3.1.180), encoded by WOM_RS15350.
- Coenzyme A + Myristoyl-ACP (n-C14:0ACP) <-> acyl carrier protein + Tetradecanoyl-CoA (n-C14:0CoA) in the cytosol. tetradecanoyl-ACP[acyl-carrier-protein] transferase (EC 2.3.1.180), encoded by WOM_RS15350.
- 1-tetradecanoyl-sn-glycerol 3-phosphate + Tetradecanoyl-CoA (n-C14:0CoA) -> Coenzyme A + 1,2-ditetradecanoyl-sn-glycerol 3-phosphate in the cytosol. myristoyl-1-acylglycerol-3-phosphate O-acyltransferase (EC 2.3.1.51), encoded by WOM_RS14460.
- CTP + proton + 1,2-ditetradecanoyl-sn-glycerol 3-phosphate -> CDP-1,2-ditetradecanoylglycerol + Diphosphate in the cytosol. CDP-diacylglycerol synthetase (n-C14:0) (EC 2.7.7.41), encoded by WOM_RS13710.
- CDP-1,2-ditetradecanoylglycerol + Glycerol 3-phosphate -> CMP + proton + Phosphatidylglycerophosphate (ditetradecanoyl, n-C14:0) in the cytosol. Phosphatidylglycerol synthase (n-C14:0) (EC 2.7.8.5), encoded by WOM_RS16815.
- 1-octadecanoyl-sn-glycerol 3-phosphate + Stearoyl-CoA (n-C18:0CoA) -> Coenzyme A + 1,2-dioctadecanoyl-sn-glycerol 3-phosphate in the cytosol. stearoyl-1-acylglycerol-3-phosphate O-acyltransferase (EC 2.3.1.51), encoded by WOM_RS14460.
- CTP + proton + 1,2-dioctadecanoyl-sn-glycerol 3-phosphate -> CDP-1,2-dioctadecanoylglycerol + Diphosphate in the cytosol. CDP-diacylglycerol synthetase (n-C18:0) (EC 2.7.7.41), encoded by WOM_RS13710.
- CDP-1,2-dioctadecanoylglycerol + Glycerol 3-phosphate -> CMP + proton + Phosphatidylglycerophosphate (dioctadecanoyl, n-C18:0) in the cytosol. Phosphatidylglycerol synthase (n-C18:0) (EC 2.7.8.5), encoded by WOM_RS16815.
- Water + Phosphatidylglycerophosphate (dioctadecanoyl, n-C18:0) -> Phosphatidylglycerol (dioctadecanoyl, n-C18:0) + hydrogenphosphate in the cytosol. phosphatidylglycerol phosphate phosphatase (n-C18:0) (EC 3.1.3.27), no gene assigned.
- 2 Phosphatidylglycerol (dioctadecanoyl, n-C18:0) <-> cardiolipin (tetraoctadecanoyl, n-C18:0) + Glycerol in the cytosol. stearoyl-cardiolipin synthase (EC 2.7.8.-), encoded by WOM_RS10765 or WOM_RS05505.
- 2 Phosphatidylglycerol (ditetradecanoyl, n-C14:0) <-> cardiolipin (tetratetradecanoyl, n-C14:0) + Glycerol in the cytosol. myristoyl-cardiolipin synthase (EC 2.7.8.-), encoded by WOM_RS05505 or WOM_RS10765.
- 2 Phosphatidylglycerol (dihexadecanoyl, n-C16:0) <-> cardiolipin (tetrahexadecanoyl, n-C16:0) + Glycerol in the cytosol. palmitoyl-cardiolipin synthase (EC 2.7.8.-), encoded by WOM_RS10765 or WOM_RS05505.
- 2 Phosphatidylglycerol (12-methyl-tetradecanoyl, anteiso-C15) <-> cardiolipin (12-methyl-tetradecanoyl, anteiso-C15) + Glycerol in the cytosol. anteisopentadecanoyl-cardiolipin synthase (EC 2.7.8.-), encoded by WOM_RS05505 or WOM_RS10765.
- 2 Phosphatidylglycerol (14-methyl-hexadecanoyl, anteiso-C17) <-> cardiolipin (14-methyl-hexadecanoyl, anteiso-C17) + Glycerol in the cytosol. anteisoheptadecanoyl-cardiolipin synthase (EC 2.7.8.-), encoded by WOM_RS05505 or WOM_RS10765.
- 2 Phosphatidylglycerol (12-methyltridecanoyl, iso-C14) <-> cardiolipin (12-methyl-tridecanoyl, iso-C14) + Glycerol in the cytosol. isotetradecanoyl-cardiolipin synthase (EC 2.7.8.-), encoded by WOM_RS10765 or WOM_RS05505.
- 2 Phosphatidylglycerol (13-methyltetradecanoyl, iso-C15) <-> cardiolipin (13-methyl-tetradecanoyl, iso-C15) + Glycerol in the cytosol. isopentadecanoyl-cardiolipin synthase (EC 2.7.8.-), encoded by WOM_RS10765 or WOM_RS05505.
- 2 Phosphatidylglycerol (14-methylpentadecanoyl, iso-C16) <-> cardiolipin (14-methyl-pentadecanoyl, iso-C16) + Glycerol in the cytosol. isohexadecanoyl-cardiolipin synthase (EC 2.7.8.-), encoded by WOM_RS05505 or WOM_RS10765.
- 2 Phosphatidylglycerol (15-methyl-hexadecanoyl, iso-C17) <-> cardiolipin (15-methyl-hexadecanoyl, iso-C17) + Glycerol in the cytosol. isoheptadecanoyl-cardiolipin synthase (EC 2.7.8.-), encoded by WOM_RS10765 or WOM_RS05505.
- Glycerol + Nicotinamide adenine dinucleotide -> glycerone + proton + Nicotinamide adenine dinucleotide - reduced in the cytosol. Glycerol dehydrogenase (EC 1.1.1.6), encoded by WOM_RS16785 or WOM_RS07105 or WOM_RS09820.
- ATP + Glycerol -> ADP + Glycerol 3-phosphate + proton in the cytosol. Glycerol Kinase (EC 2.7.1.30), encoded by WOM_RS12180.
- Dodecanoyl-ACP (n-C12:0ACP) + Glycerol 3-phosphate -> 1-acyl-sn-glycerol 3-phosphate(2-) + acyl carrier protein in the cytosol. glycerol-3-phosphate acyltransferase (C12:0) (EC 2.3.1.15), encoded by unknown gene and WOM_RS16650.
- 1-acyl-sn-glycerol 3-phosphate(2-) + Dodecanoyl-ACP (n-C12:0ACP) -> acyl carrier protein + 1,2-didodecanoyl-sn-glycerol 3-phosphate in the cytosol. 1-tetradecanoyl-sn-glycerol 3-phosphate O-acyltransferase (n-C12:0) (EC 2.3.1.51), encoded by WOM_RS14460.
- CTP + proton + 1,2-didodecanoyl-sn-glycerol 3-phosphate -> CDP-1,2-didodecanoylglycerol + Diphosphate in the cytosol. CDP-diacylglycerol synthetase (n-C12:0) (EC 2.7.7.41), encoded by WOM_RS13710.
- CDP-1,2-didodecanoylglycerol + Glycerol 3-phosphate -> CMP + proton + Phosphatidylglycerophosphate (didodecanoyl, n-C12:0) in the cytosol. Phosphatidylglycerol synthase (n-C12:0) (EC 2.7.8.5), encoded by WOM_RS16815.
- 1-acyl-sn-glycerol 3-phosphate(2-) + Water -> laurate + Glycerol 3-phosphate + proton in the cytosol. Lysophospholipase L1 (2-acylglycerophosphotidate, n-C12:0) (EC 3.1.1.5), encoded by WOM_RS04080.
- Glycerol 3-phosphate + Myristoyl-ACP (n-C14:0ACP) -> 1-tetradecanoyl-sn-glycerol 3-phosphate + acyl carrier protein in the cytosol. glycerol-3-phosphate acyltransferase (C14:0) (EC 2.3.1.15), encoded by WOM_RS16650 and unknown gene.
- 1-tetradecanoyl-sn-glycerol 3-phosphate + Myristoyl-ACP (n-C14:0ACP) -> acyl carrier protein + 1,2-ditetradecanoyl-sn-glycerol 3-phosphate in the cytosol. 1-tetradecanoyl-sn-glycerol 3-phosphate O-acyltransferase (n-C14:0) (EC 2.3.1.51), encoded by WOM_RS14460.
- 1-tetradecanoyl-sn-glycerol 3-phosphate + Water -> Glycerol 3-phosphate + proton + tetradecanoate (n-C14:0) in the cytosol. Lysophospholipase L1 (2-acylglycerophosphotidate, n-C14:0) (EC 3.1.1.5), encoded by WOM_RS04080.
- Glycerol 3-phosphate + cis-tetradec-7-enoyl-[acyl-carrier protein] (n-C14:1) -> 1-tetradec-7-enoyl-sn-glycerol 3-phosphate + acyl carrier protein in the cytosol. glycerol-3-phosphate acyltransferase (C14:1) (EC 2.3.1.15), encoded by unknown gene and WOM_RS16650.
- 1-tetradec-7-enoyl-sn-glycerol 3-phosphate + cis-tetradec-7-enoyl-[acyl-carrier protein] (n-C14:1) -> acyl carrier protein + 1,2-ditetradec-7-enoyl-sn-glycerol 3-phosphate in the cytosol. 1-tetradec-7-enoyl-sn-glycerol 3-phosphate O-acyltransferase (n-C14:1) (EC 2.3.1.51), encoded by WOM_RS14460.
- CTP + proton + 1,2-ditetradec-7-enoyl-sn-glycerol 3-phosphate -> CDP-1,2-ditetradec-7-enoylglycerol + Diphosphate in the cytosol. CDP-diacylglycerol synthetase (n-C14:1) (EC 2.7.7.41), encoded by WOM_RS13710.
- CDP-1,2-ditetradec-7-enoylglycerol + Glycerol 3-phosphate -> CMP + proton + Phosphatidylglycerophosphate (ditetradec-7-enoyl, n-C14:1) in the cytosol. Phosphatidylglycerol synthase (n-C14:1) (EC 2.7.8.5), encoded by WOM_RS16815.
- 1-tetradec-7-enoyl-sn-glycerol 3-phosphate + Water -> Glycerol 3-phosphate + proton + tetradecenoate (n-C14:1) in the cytosol. Lysophospholipase L1 (2-acylglycerophosphotidate, n-C14:1) (EC 3.1.1.5), encoded by WOM_RS04080.
- Glycerol 3-phosphate + Palmitoyl-ACP (n-C16:0ACP) -> 1-hexadecanoyl-sn-glycerol 3-phosphate + acyl carrier protein in the cytosol. glycerol-3-phosphate acyltransferase (C16:0) (EC 2.3.1.15), encoded by unknown gene and WOM_RS16650.
- 1-hexadecanoyl-sn-glycerol 3-phosphate + Palmitoyl-CoA (n-C16:0CoA) -> Coenzyme A + 1,2-dihexadecanoyl-sn-glycerol 3-phosphate in the cytosol. palmitoyl-1-acylglycerol-3-phosphate O-acyltransferase (EC 2.3.1.51), encoded by WOM_RS14460.
- CTP + proton + 1,2-dihexadecanoyl-sn-glycerol 3-phosphate -> CDP-1,2-dihexadecanoylglycerol + Diphosphate in the cytosol. CDP-diacylglycerol synthetase (n-C16:0) (EC 2.7.7.41), encoded by WOM_RS13710.
- CDP-1,2-dihexadecanoylglycerol + Glycerol 3-phosphate -> CMP + proton + Phosphatidylglycerophosphate (dihexadecanoyl, n-C16:0) in the cytosol. Phosphatidylglycerol synthase (n-C16:0) (EC 2.7.8.5), encoded by WOM_RS16815.
- 1-hexadecanoyl-sn-glycerol 3-phosphate + Palmitoyl-ACP (n-C16:0ACP) -> acyl carrier protein + 1,2-dihexadecanoyl-sn-glycerol 3-phosphate in the cytosol. 1-hexadecanoyl-sn-glycerol 3-phosphate O-acyltransferase (n-C16:0) (EC 2.3.1.51), encoded by WOM_RS14460.
- 1-hexadecanoyl-sn-glycerol 3-phosphate + Water -> Glycerol 3-phosphate + proton + Hexadecanoate (n-C16:0) in the cytosol. Lysophospholipase L1 (2-acylglycerophosphotidate, n-C16:0) (EC 3.1.1.5), encoded by WOM_RS04080.
- Glycerol 3-phosphate + cis-hexadec-9-enoyl-[acyl-carrier protein] (n-C16:1) -> 1-hexadec-9-enoyl-sn-glycerol 3-phosphate + acyl carrier protein in the cytosol. glycerol-3-phosphate acyltransferase (C16:1) (EC 2.3.1.15), encoded by unknown gene and WOM_RS16650.
- 1-hexadec-9-enoyl-sn-glycerol 3-phosphate + cis-hexadec-9-enoyl-[acyl-carrier protein] (n-C16:1) -> acyl carrier protein + 1,2-dihexadec-9-enoyl-sn-glycerol 3-phosphate in the cytosol. 1-hexadec-7-enoyl-sn-glycerol 3-phosphate O-acyltransferase (n-C16:1) (EC 2.3.1.51), encoded by WOM_RS14460.
- CTP + proton + 1,2-dihexadec-9-enoyl-sn-glycerol 3-phosphate -> CDP-1,2-dihexadec-9-enoylglycerol + Diphosphate in the cytosol. CDP-diacylglycerol synthetase (n-C16:1) (EC 2.7.7.41), encoded by WOM_RS13710.
- CDP-1,2-dihexadec-9-enoylglycerol + Glycerol 3-phosphate -> CMP + proton + Phosphatidylglycerophosphate (dihexadec-9-enoyl, n-C16:1) in the cytosol. Phosphatidylglycerol synthase (n-C16:1) (EC 2.7.8.5), encoded by WOM_RS16815.
- 1-hexadec-9-enoyl-sn-glycerol 3-phosphate + Water -> Glycerol 3-phosphate + proton + Hexadecenoate (n-C16:1) in the cytosol. Lysophospholipase L1 (2-acylglycerophosphotidate, n-C16:1) (EC 3.1.1.5), encoded by WOM_RS04080.
- Glycerol 3-phosphate + Octadecanoyl-ACP (n-C18:0ACP) -> 1-octadecanoyl-sn-glycerol 3-phosphate + acyl carrier protein in the cytosol. glycerol-3-phosphate acyltransferase (C18:0) (EC 2.3.1.15), encoded by unknown gene and WOM_RS16650.
- 1-octadecanoyl-sn-glycerol 3-phosphate + Octadecanoyl-ACP (n-C18:0ACP) -> acyl carrier protein + 1,2-dioctadecanoyl-sn-glycerol 3-phosphate in the cytosol. 1-octadecanoyl-sn-glycerol 3-phosphate O-acyltransferase (n-C18:0) (EC 2.3.1.51), encoded by WOM_RS14460.
- Water + 1,2-dioctadecanoyl-sn-glycerol 3-phosphate -> 1,2-Diacyl-sn-glycerol (dioctadecanoyl, n-C18:0) + hydrogenphosphate in the cytosol. Phosphatidate phosphatase (n-C18:0) (EC 3.1.3.4), no gene assigned.
- 1,2-Diacyl-sn-glycerol (dioctadecanoyl, n-C18:0) + ATP -> ADP + proton + 1,2-dioctadecanoyl-sn-glycerol 3-phosphate in the cytosol. diacylglycerol kinase (n-C18:0) (EC 2.7.1.107), encoded by WOM_RS13375.
- 1-octadecanoyl-sn-glycerol 3-phosphate + Water -> Glycerol 3-phosphate + proton + octadecanoate (n-C18:0) in the cytosol. Lysophospholipase L1 (2-acylglycerophosphotidate, n-C18:0) (EC 3.1.1.5), encoded by WOM_RS04080.
- Glycerol 3-phosphate + cis-octadec-11-enoyl-[acyl-carrier protein] (n-C18:1) -> 1-octadec-11-enoyl-sn-glycerol 3-phosphate + acyl carrier protein in the cytosol. glycerol-3-phosphate acyltransferase (C18:1) (EC 2.3.1.15), encoded by unknown gene and WOM_RS16650.
- 1-octadec-11-enoyl-sn-glycerol 3-phosphate + cis-octadec-11-enoyl-[acyl-carrier protein] (n-C18:1) -> acyl carrier protein + 1,2-dioctadec-11-enoyl-sn-glycerol 3-phosphate in the cytosol. 1-octadec-7-enoyl-sn-glycerol 3-phosphate O-acyltransferase (n-C18:1) (EC 2.3.1.51), encoded by WOM_RS14460.
- CTP + proton + 1,2-dioctadec-11-enoyl-sn-glycerol 3-phosphate -> CDP-1,2-dioctadec-11-enoylglycerol + Diphosphate in the cytosol. CDP-diacylglycerol synthetase (n-C18:1) (EC 2.7.7.41), encoded by WOM_RS13710.
- CDP-1,2-dioctadec-11-enoylglycerol + Glycerol 3-phosphate -> CMP + proton + Phosphatidylglycerophosphate (dioctadec-11-enoyl, n-C18:1) in the cytosol. Phosphatidylglycerol synthase (n-C18:1) (EC 2.7.8.5), encoded by WOM_RS16815.
- 1-octadec-11-enoyl-sn-glycerol 3-phosphate + Water -> Glycerol 3-phosphate + proton + octadecenoate (n-C18:1) in the cytosol. Lysophospholipase L1 (2-acylglycerophosphotidate, n-C18:1) (EC 3.1.1.5), encoded by WOM_RS04080.
- fa4coa,Anteiso-C15:0 CoA Anteisopentadecanoyl-CoA + Glycerol 3-phosphate + proton -> 1-anteisopentadecanoyl-sn-glycerol 3-phosphate (12-methyl-tetradecanoyl, anteiso-C15) + Coenzyme A in the cytosol. anteisopentadecanoyl-glycerol-3-phosphate O-acyltransferase (EC 2.3.1.15), encoded by unknown gene and WOM_RS16650.
- 1-anteisopentadecanoyl-sn-glycerol 3-phosphate (12-methyl-tetradecanoyl, anteiso-C15) + fa4coa,Anteiso-C15:0 CoA Anteisopentadecanoyl-CoA -> Coenzyme A + proton + 1,2-dianteisopentadecanoyl-sn-glycerol 3-phosphate (12-methyl-tetradecanoyl, anteiso-C15) in the cytosol. anteisopentadecanoyl-1-acylglycerol-3-phosphate O-acyltransferase (EC 2.3.1.51), encoded by WOM_RS14460.
- CTP + proton + 1,2-dianteisopentadecanoyl-sn-glycerol 3-phosphate (12-methyl-tetradecanoyl, anteiso-C15) -> CDP-1,2-dianteisopentadecanoylglycerol (12-methyl-tetradecanoyl, anteiso-C15) + Diphosphate in the cytosol. anteisopentadecanoyl-phosphatidate cytidylyltransferase (EC 2.7.7.41), encoded by WOM_RS13710.
- CDP-1,2-dianteisopentadecanoylglycerol (12-methyl-tetradecanoyl, anteiso-C15) + Glycerol 3-phosphate -> CMP + proton + Phosphatidylglycerophosphate (12-methyl-tetradecanoyl, anteiso-C15) in the cytosol. anteisopentadecanoyl-CDPdiacylglycerolsn-glycerol-3-phosphate 3-phosphatidyltransferase (EC 2.7.8.5), encoded by WOM_RS16815.
- fa12coa,Anteiso-C17:0 CoA Anteisoheptadecanoyl-CoA + Glycerol 3-phosphate -> 1-anteisoheptadecanoyl-sn-glycerol 3-phosphate (14-methyl-hexadecanoyl, anteiso-C17) + Coenzyme A in the cytosol. anteisoheptadecanoyl-glycerol-3-phosphate O-acyltransferase (EC 2.3.1.15), encoded by unknown gene and WOM_RS16650.
- 1-anteisoheptadecanoyl-sn-glycerol 3-phosphate (14-methyl-hexadecanoyl, anteiso-C17) + fa12coa,Anteiso-C17:0 CoA Anteisoheptadecanoyl-CoA -> Coenzyme A + 1,2-dianteisoheptadecanoyl-sn-glycerol 3-phosphate (14-methyl-hexadecanoyl, anteiso-C17) in the cytosol. anteisoheptadecanoyl-1-acylglycerol-3-phosphate O-acyltransferase (EC 2.3.1.51), encoded by WOM_RS14460.
- CTP + proton + 1,2-dianteisoheptadecanoyl-sn-glycerol 3-phosphate (14-methyl-hexadecanoyl, anteiso-C17) -> CDP-1,2-dianteisoheptadecanoylglycerol (14-methyl-hexadecanoyl, anteiso-C17) + Diphosphate in the cytosol. anteisoheptadecanoyl-phosphatidate cytidylyltransferase (EC 2.7.7.41), encoded by WOM_RS13710.
- CDP-1,2-dianteisoheptadecanoylglycerol (14-methyl-hexadecanoyl, anteiso-C17) + Glycerol 3-phosphate -> CMP + proton + Phosphatidylglycerophosphate (14-methyl-hexadecanoyl, anteiso-C17) in the cytosol. anteisoheptadecanoyl-CDPdiacylglycerolsn-glycerol-3-phosphate 3-phosphatidyltransferase (EC 2.7.8.5), encoded by WOM_RS16815.
- Water + Phosphatidylglycerophosphate (14-methyl-hexadecanoyl, anteiso-C17) -> Phosphatidylglycerol (14-methyl-hexadecanoyl, anteiso-C17) + hydrogenphosphate in the cytosol. anteisoheptadecanoyl-Phosphatidylglycerophosphate phosphohydrolase (EC 3.1.3.27), no gene assigned.
- CDP-1,2-dianteisoheptadecanoylglycerol (14-methyl-hexadecanoyl, anteiso-C17) + L-serine -> CMP + proton + Phosphatidylserine (14-methyl-hexadecanoyl, anteiso-C17) in the cytosol. anteisoheptadecanoyl-CDPdiacylglycerol-serine O-phosphatidyltransferase (EC 2.7.8.8), no gene assigned.
- proton + Phosphatidylserine (14-methyl-hexadecanoyl, anteiso-C17) -> Carbon dioxide + Phosphatidylethanolamine (14-methyl-hexadecanoyl, anteiso-C17) in the cytosol. anteisoheptadecanoyl-phosphatidylserine decarboxylase (EC 4.1.1.65), no gene assigned.
- Water + 1,2-dianteisoheptadecanoyl-sn-glycerol 3-phosphate (14-methyl-hexadecanoyl, anteiso-C17) -> 1,2-Dianteisoheptadecanoyl-sn-glycerol + hydrogenphosphate in the cytosol. anteisoheptadecanoyl-phosphatidic acid phosphatase (EC 3.1.3.4), no gene assigned.
- 1,2-Dianteisoheptadecanoyl-sn-glycerol + UDPglucose <-> proton + Monoglucosyl-1,2 dianteisoheptadecanoylglycerol + UDP in the cytosol. anteisoheptadecanoyl-UDP-glucosyltransferase (monoglucosyl), no gene assigned.
- Monoglucosyl-1,2 dianteisoheptadecanoylglycerol + UDPglucose <-> Diglucosyl-1,2 dianteisoheptadecanoylglycerol + proton + UDP in the cytosol. anteisoheptadecanoyl-UDP-glucosyltransferase (diglucosyl), no gene assigned.
- 1,2-Dianteisoheptadecanoyl-sn-glycerol + ATP -> ADP + proton + 1,2-dianteisoheptadecanoyl-sn-glycerol 3-phosphate (14-methyl-hexadecanoyl, anteiso-C17) in the cytosol. anteisoheptadecanoyl-Diacylglycerol kinase (EC 2.7.1.107), encoded by WOM_RS13375.
- Glycerol 3-phosphate + proton + fa1coa,Iso-C14:0 CoA Isotetradecanoyl-CoA -> 1-isotetradecanoyl-sn-glycerol 3-phosphate (12-methyl-tridecanoyl, iso-C14) + Coenzyme A in the cytosol. isotetradecanoyl-glycerol-3-phosphate O-acyltransferase (EC 2.3.1.15), encoded by WOM_RS16650 and unknown gene.
- 1-isotetradecanoyl-sn-glycerol 3-phosphate (12-methyl-tridecanoyl, iso-C14) + fa1coa,Iso-C14:0 CoA Isotetradecanoyl-CoA -> Coenzyme A + proton + 1,2-diisotetradecanoyl-sn-glycerol 3-phosphate (12-methyl-tridecanoyl, iso-C14) in the cytosol. isotetradecanoyl-1-acylglycerol-3-phosphate O-acyltransferase (EC 2.3.1.51), encoded by WOM_RS14460.
- CTP + proton + 1,2-diisotetradecanoyl-sn-glycerol 3-phosphate (12-methyl-tridecanoyl, iso-C14) -> CDP-1,2-diisotetradecanoylglycerol (12-methyl-tridecanoyl, iso-C14) + Diphosphate in the cytosol. isotetradecanoyl-phosphatidate cytidylyltransferase (EC 2.7.7.41), encoded by WOM_RS13710.
- CDP-1,2-diisotetradecanoylglycerol (12-methyl-tridecanoyl, iso-C14) + Glycerol 3-phosphate -> CMP + proton + Phosphatidylglycerophosphate (12-methyltridecanoyl, iso-C14) in the cytosol. isotetradecanoyl-CDPdiacylglycerolsn-glycerol-3-phosphate 3-phosphatidyltransferase (EC 2.7.8.5), encoded by WOM_RS16815.
- Glycerol 3-phosphate + proton + fa3coa,Iso-C15:0 CoA Isopentadecanoyl-CoA -> 1-isopentadecanoyl-sn-glycerol 3-phosphate (13-methyl-tetradecanoyl, iso-C15) + Coenzyme A in the cytosol. isopentadecanoyl-glycerol-3-phosphate O-acyltransferase (EC 2.3.1.15), encoded by unknown gene and WOM_RS16650.
- 1-isopentadecanoyl-sn-glycerol 3-phosphate (13-methyl-tetradecanoyl, iso-C15) + fa3coa,Iso-C15:0 CoA Isopentadecanoyl-CoA -> Coenzyme A + proton + 1,2-diisopentadecanoyl-sn-glycerol 3-phosphate (13-methyl-tetradecanoyl, iso-C15) in the cytosol. isopentadecanoyl-1-acylglycerol-3-phosphate O-acyltransferase (EC 2.3.1.51), encoded by WOM_RS14460.
- CTP + proton + 1,2-diisopentadecanoyl-sn-glycerol 3-phosphate (13-methyl-tetradecanoyl, iso-C15) -> CDP-1,2-diisopentadecanoylglycerol (13-methyl-tetradecanoyl, iso-C15) + Diphosphate in the cytosol. isopentadecanoyl-phosphatidate cytidylyltransferase (EC 2.7.7.41), encoded by WOM_RS13710.
- CDP-1,2-diisopentadecanoylglycerol (13-methyl-tetradecanoyl, iso-C15) + Glycerol 3-phosphate -> CMP + proton + Phosphatidylglycerophosphate (13-methyltetradecanoyl, iso-C15) in the cytosol. isopentadecanoyl-CDPdiacylglycerolsn-glycerol-3-phosphate 3-phosphatidyltransferase (EC 2.7.8.5), encoded by WOM_RS16815.
- Glycerol 3-phosphate + proton + fa6coa,Iso-C16:0 CoA Isohexadecanoyl-CoA -> 1-isohexadecanoyl-sn-glycerol 3-phosphate (14-methyl-pentadecanoyl, iso-C16) + Coenzyme A in the cytosol. isohexadecanoyl-glycerol-3-phosphate O-acyltransferase (EC 2.3.1.15), encoded by WOM_RS16650 and unknown gene.
- 1-isohexadecanoyl-sn-glycerol 3-phosphate (14-methyl-pentadecanoyl, iso-C16) + fa6coa,Iso-C16:0 CoA Isohexadecanoyl-CoA -> Coenzyme A + proton + 1,2-diisohexadecanoyl-sn-glycerol 3-phosphate (14-methyl-pentadecanoyl, iso-C16) in the cytosol. isohexadecanoyl-1-acylglycerol-3-phosphate O-acyltransferase (EC 2.3.1.51), encoded by WOM_RS14460.
- CTP + proton + 1,2-diisohexadecanoyl-sn-glycerol 3-phosphate (14-methyl-pentadecanoyl, iso-C16) -> CDP-1,2-diisohexadecanoylglycerol (14-methyl-pentadecanoyl, iso-C16) + Diphosphate in the cytosol. isohexadecanoyl-phosphatidate cytidylyltransferase (EC 2.7.7.41), encoded by WOM_RS13710.
- CDP-1,2-diisohexadecanoylglycerol (14-methyl-pentadecanoyl, iso-C16) + Glycerol 3-phosphate -> CMP + proton + Phosphatidylglycerophosphate (14-methylpentadecanoyl, iso-C16) in the cytosol. isohexadecanoyl-CDPdiacylglycerolsn-glycerol-3-phosphate 3-phosphatidyltransferase (EC 2.7.8.5), encoded by WOM_RS16815.
- Glycerol 3-phosphate + fa11coa, Iso-C17:0 CoA Isoheptadecanoyl-CoA -> 1-isoheptadecanoyl-sn-glycerol 3-phosphate (15-methyl-hexadecanoyl, iso-C17) + Coenzyme A in the cytosol. isoheptadecanoyl-glycerol-3-phosphate O-acyltransferase (EC 2.3.1.15), encoded by WOM_RS16650 and unknown gene.
- 1-isoheptadecanoyl-sn-glycerol 3-phosphate (15-methyl-hexadecanoyl, iso-C17) + fa11coa, Iso-C17:0 CoA Isoheptadecanoyl-CoA -> Coenzyme A + 1,2-diisoheptadecanoyl-sn-glycerol 3-phosphate (15-methyl-hexadecanoyl, iso-C17) in the cytosol. isoheptadecanoyl-1-acylglycerol-3-phosphate O-acyltransferase (EC 2.3.1.51), encoded by WOM_RS14460.
- CTP + proton + 1,2-diisoheptadecanoyl-sn-glycerol 3-phosphate (15-methyl-hexadecanoyl, iso-C17) -> CDP-1,2-diisoheptadecanoylglycerol (15-methyl-hexadecanoyl, iso-C17) + Diphosphate in the cytosol. isoheptadecanoyl-phosphatidate cytidylyltransferase (EC 2.7.7.41), encoded by WOM_RS13710.
- CDP-1,2-diisoheptadecanoylglycerol (15-methyl-hexadecanoyl, iso-C17) + Glycerol 3-phosphate -> CMP + proton + Phosphatidylglycerophosphate (15-methyl-hexadecanoyl, iso-C17) in the cytosol. isoheptadecanoyl-CDPdiacylglycerolsn-glycerol-3-phosphate 3-phosphatidyltransferase (EC 2.7.8.5), encoded by WOM_RS16815.
- Water + Phosphatidylglycerophosphate (15-methyl-hexadecanoyl, iso-C17) -> Phosphatidylglycerol (15-methyl-hexadecanoyl, iso-C17) + hydrogenphosphate in the cytosol. isoheptadecanoyl-Phosphatidylglycerophosphate phosphohydrolase (EC 3.1.3.27), no gene assigned.
- CDP-1,2-diisoheptadecanoylglycerol (15-methyl-hexadecanoyl, iso-C17) + L-serine -> CMP + proton + Phosphatidylserine (15-methyl-hexadecanoyl, iso-C17) in the cytosol. isoheptadecanoyl-CDPdiacylglycerol-serine O-phosphatidyltransferase (EC 2.7.8.8), no gene assigned.
- proton + Phosphatidylserine (15-methyl-hexadecanoyl, iso-C17) -> Carbon dioxide + Phosphatidylethanolamine (15-methyl-hexadecanoyl, iso-C17) in the cytosol. isoheptadecanoyl-phosphatidylserine decarboxylase (EC 4.1.1.65), no gene assigned.
- Water + 1,2-diisoheptadecanoyl-sn-glycerol 3-phosphate (15-methyl-hexadecanoyl, iso-C17) -> 1,2-Diisoheptadecanoyl-sn-glycerol + hydrogenphosphate in the cytosol. isoheptadecanoyl-phosphatidic acid phosphatase (EC 3.1.3.4), no gene assigned.
- 1,2-Diisoheptadecanoyl-sn-glycerol + ATP -> ADP + proton + 1,2-diisoheptadecanoyl-sn-glycerol 3-phosphate (15-methyl-hexadecanoyl, iso-C17) in the cytosol. isoheptadecanoyl-Diacylglycerol kinase (EC 2.7.1.107), encoded by WOM_RS13375.
- CTP + Glycerol 3-phosphate + proton -> CDPglycerol + Diphosphate in the cytosol. glycerol-3-phosphate cytidylyltransferase (EC 2.7.7.39), no gene assigned.
- Glycerol 3-phosphate + Nicotinamide adenine dinucleotide <-> Dihydroxyacetone phosphate + proton + Nicotinamide adenine dinucleotide - reduced in the cytosol. Glycerol-3-Phosphate Dehydrogenase (NAD) (EC 1.1.1.94), encoded by WOM_RS11435.
- Glycerol 3-phosphate + Nicotinamide adenine dinucleotide phosphate -> Dihydroxyacetone phosphate + proton + Nicotinamide adenine dinucleotide phosphate - reduced in the cytosol. glycerol-3-phosphate dehydrogenase (NADP) (EC 1.1.1.94), encoded by WOM_RS11435.
- Glycerol 3-phosphate + O2 -> Dihydroxyacetone phosphate + Hydrogen peroxide in the cytosol. glycerol 3 phosphate oxidase (EC 1.1.3.21), encoded by WOM_RS12175.
- CDP-1,2-dioctadecanoylglycerol + L-serine -> CMP + proton + phosphatidylserine (dioctadecanoyl, n-C18:0) in the cytosol. Phosphatidylserine syntase (n-C18:0) (EC 2.7.8.8), no gene assigned.
- proton + phosphatidylserine (dioctadecanoyl, n-C18:0) -> Carbon dioxide + phosphatidylethanolamine (dioctadecanoyl, n-C18:0) in the cytosol. Phosphatidylserine decarboxylase (n-C18:0) (EC 4.1.1.65), no gene assigned.
- Acetyl-CoA + Water + 2,3,4,5-Tetrahydrodipicolinate <-> N Acetyl L 2 amino 6 oxopimelate + Coenzyme A in the cytosol. apolipoprotein N acyl transferase (EC 2.3.1.-), encoded by 1169308.3.1548.peg.
- 1,2-Diacyl-sn-glycerol (didodecanoyl, n-C12:0) + ATP -> ADP + proton + 1,2-didodecanoyl-sn-glycerol 3-phosphate in the cytosol. diacylglycerol kinase (n-C12:0) (EC 2.7.1.107), encoded by WOM_RS13375.
- 1,2-Diacyl-sn-glycerol (ditetradecanoyl, n-C14:0) + ATP -> ADP + proton + 1,2-ditetradecanoyl-sn-glycerol 3-phosphate in the cytosol. diacylglycerol kinase (n-C14:0) (EC 2.7.1.107), encoded by WOM_RS13375.
- 1,2-Diacyl-sn-glycerol (ditetradec-7-enoyl, n-C14:1) + ATP -> ADP + proton + 1,2-ditetradec-7-enoyl-sn-glycerol 3-phosphate in the cytosol. diacylglycerol kinase (n-C14:1) (EC 2.7.1.107), encoded by WOM_RS13375.
- 1,2-Diacyl-sn-glycerol (dihexadecanoyl, n-C16:0) + ATP -> ADP + proton + 1,2-dihexadecanoyl-sn-glycerol 3-phosphate in the cytosol. diacylglycerol kinase (n-C16:0) (EC 2.7.1.107), encoded by WOM_RS13375.
- 1,2-Diacyl-sn-glycerol (dihexadec-9-enoyl, n-C16:1) + ATP -> ADP + proton + 1,2-dihexadec-9-enoyl-sn-glycerol 3-phosphate in the cytosol. diacylglycerol kinase (n-C16:1) (EC 2.7.1.107), encoded by WOM_RS13375.
- 1,2-Diacyl-sn-glycerol (dioctadec-11-enoyl, n-C18:1) + ATP -> ADP + proton + 1,2-dioctadec-11-enoyl-sn-glycerol 3-phosphate in the cytosol. diacylglycerol kinase (n-C18:1) (EC 2.7.1.107), encoded by WOM_RS13375.
- sn-Glycero-3-phosphocholine + Water -> Choline + Glycerol 3-phosphate + proton in the cytosol. Glycerophosphodiester Phosphodiesterase (Glycerophosphocholine) (EC 3.1.4.2, 3.1.4.46), encoded by WOM_RS06225 or WOM_RS12730 or WOM_RS12070.
- 1,2-Dianteisopentadecanoyl-sn-glycerol + ATP -> ADP + proton + 1,2-dianteisopentadecanoyl-sn-glycerol 3-phosphate (12-methyl-tetradecanoyl, anteiso-C15) in the cytosol. anteisopentadecanoyl-Diacylglycerol kinase (EC 2.7.1.107), encoded by WOM_RS13375.
- 1,2-Diisohexadecanoyl-sn-glycerol + ATP -> ADP + proton + 1,2-diisohexadecanoyl-sn-glycerol 3-phosphate (14-methyl-pentadecanoyl, iso-C16) in the cytosol. isohexadecanoyl-Diacylglycerol kinase (EC 2.7.1.107), encoded by WOM_RS13375.
- 1,2-Diisopentadecanoyl-sn-glycerol + ATP -> ADP + proton + 1,2-diisopentadecanoyl-sn-glycerol 3-phosphate (13-methyl-tetradecanoyl, iso-C15) in the cytosol. isopentadecanoyl-Diacylglycerol kinase (EC 2.7.1.107), encoded by WOM_RS13375.
- 1,2-Diisotetradecanoyl-sn-glycerol + ATP -> ADP + proton + 1,2-diisotetradecanoyl-sn-glycerol 3-phosphate (12-methyl-tridecanoyl, iso-C14) in the cytosol. isotetradecanoyl-Diacylglycerol kinase (EC 2.7.1.107), encoded by WOM_RS13375.
- 1-Acyl-sn-glycero-3-phosphoethanolamine (n-C12:0) + Water -> laurate + sn-Glycero-3-phosphoethanolamine + proton in the cytosol. Lysophospholipase L1 (2-acylglycerophosphoethanolamine, n-C12:0) (EC 3.1.1.5), encoded by WOM_RS04080.
- sn-Glycero-3-phosphoethanolamine + Water -> Ethanolamine + Glycerol 3-phosphate + proton in the cytosol. Glycerophosphodiester phosphodiesterase (Glycerophosphoethanolamine) (EC 3.1.4.46), encoded by WOM_RS12070 or WOM_RS12730 or WOM_RS06225.
- 1-Acyl-sn-glycero-3-phosphoethanolamine (n-C14:0) + Water -> sn-Glycero-3-phosphoethanolamine + proton + tetradecanoate (n-C14:0) in the cytosol. Lysophospholipase L1 (2-acylglycerophosphoethanolamine, n-C14:0) (EC 3.1.1.5), encoded by WOM_RS04080.
- 1-Acyl-sn-glycero-3-phosphoethanolamine (n-C14:1) + Water -> sn-Glycero-3-phosphoethanolamine + proton + tetradecenoate (n-C14:1) in the cytosol. Lysophospholipase L1 (2-acylglycerophosphoethanolamine, n-C14:1) (EC 3.1.1.5), encoded by WOM_RS04080.
- 1-Acyl-sn-glycero-3-phosphoethanolamine (n-C16:0) + Water -> sn-Glycero-3-phosphoethanolamine + proton + Hexadecanoate (n-C16:0) in the cytosol. Lysophospholipase L1 (2-acylglycerophosphoethanolamine, n-C16:0) (EC 3.1.1.5), encoded by WOM_RS04080.
- 1-Acyl-sn-glycero-3-phosphoethanolamine (n-C16:1) + Water -> sn-Glycero-3-phosphoethanolamine + proton + Hexadecenoate (n-C16:1) in the cytosol. Lysophospholipase L1 (2-acylglycerophosphoethanolamine, n-C16:1) (EC 3.1.1.5), encoded by WOM_RS04080.
- 1-Acyl-sn-glycero-3-phosphoethanolamine (n-C18:0) + Water -> sn-Glycero-3-phosphoethanolamine + proton + octadecanoate (n-C18:0) in the cytosol. Lysophospholipase L1 (2-acylglycerophosphoethanolamine, n-C18:0) (EC 3.1.1.5), encoded by WOM_RS04080.
- 1-Acyl-sn-glycero-3-phosphoethanolamine (n-C18:1) + Water -> sn-Glycero-3-phosphoethanolamine + proton + octadecenoate (n-C18:1) in the cytosol. Lysophospholipase L1 (2-acylglycerophosphoethanolamine, n-C18:1) (EC 3.1.1.5), encoded by WOM_RS04080.
- 1-Acyl-sn-glycero-3-phosphoglycerol (n-C12:0) + Water -> laurate + Glycerophosphoglycerol + proton in the cytosol. Lysophospholipase L1 (2-acylglycerophosphoglycerol, n-C12:0) (EC 3.1.1.5), encoded by WOM_RS04080.
- Glycerophosphoglycerol + Water -> Glycerol 3-phosphate + Glycerol + proton in the cytosol. Glycerophosphodiester phosphodiesterase (Glycerophosphoglycerol) (EC 3.1.4.46), encoded by WOM_RS06225 or WOM_RS12730 or WOM_RS12070.
- 1-Acyl-sn-glycero-3-phosphoglycerol (n-C14:0) + Water -> Glycerophosphoglycerol + proton + tetradecanoate (n-C14:0) in the cytosol. Lysophospholipase L1 (2-acylglycerophosphoglycerol, n-C14:0) (EC 3.1.1.5), encoded by WOM_RS04080.
- 1-Acyl-sn-glycero-3-phosphoglycerol (n-C14:1) + Water -> Glycerophosphoglycerol + proton + tetradecenoate (n-C14:1) in the cytosol. Lysophospholipase L1 (2-acylglycerophosphoglycerol, n-C14:1) (EC 3.1.1.5), encoded by WOM_RS04080.
- 1-Acyl-sn-glycero-3-phosphoglycerol (n-C16:0) + Water -> Glycerophosphoglycerol + proton + Hexadecanoate (n-C16:0) in the cytosol. Lysophospholipase L1 (2-acylglycerophosphoglycerol, n-C16:0) (EC 3.1.1.5), encoded by WOM_RS04080.
- 1-Acyl-sn-glycero-3-phosphoglycerol (n-C16:1) + Water -> Glycerophosphoglycerol + proton + Hexadecenoate (n-C16:1) in the cytosol. Lysophospholipase L1 (2-acylglycerophosphoglycerol, n-C16:1) (EC 3.1.1.5), encoded by WOM_RS04080.
- 1-Acyl-sn-glycero-3-phosphoglycerol (n-C18:0) + Water -> Glycerophosphoglycerol + proton + octadecanoate (n-C18:0) in the cytosol. Lysophospholipase L1 (2-acylglycerophosphoglycerol, n-C18:0) (EC 3.1.1.5), encoded by WOM_RS04080.
- 1-Acyl-sn-glycero-3-phosphoglycerol (n-C18:1) + Water -> Glycerophosphoglycerol + proton + octadecenoate (n-C18:1) in the cytosol. Lysophospholipase L1 (2-acylglycerophosphoglycerol, n-C18:1) (EC 3.1.1.5), encoded by WOM_RS04080.
- 2-dodecanoyl-sn-glycerol 3-phosphate + Water -> laurate + Glycerol 3-phosphate + 2 proton in the cytosol. Lysophospholipase L2 (2-acylglycerophosphotidate, n-C12:0) (EC 3.1.1.5), encoded by WOM_RS04080.
- 2-tetradecanoyl-sn-glycerol 3-phosphate + Water -> Glycerol 3-phosphate + 2 proton + tetradecanoate (n-C14:0) in the cytosol. Lysophospholipase L2 (2-acylglycerophosphotidate, n-C14:0) (EC 3.1.1.5), encoded by WOM_RS04080.
- 2-tetradec-7-enoyl-sn-glycerol 3-phosphate + Water -> Glycerol 3-phosphate + 2 proton + tetradecenoate (n-C14:1) in the cytosol. Lysophospholipase L2 (2-acylglycerophosphotidate, n-C14:1) (EC 3.1.1.5), encoded by WOM_RS04080.
- 2-hexadecanoyl-sn-glycerol 3-phosphate + Water -> Glycerol 3-phosphate + 2 proton + Hexadecanoate (n-C16:0) in the cytosol. Lysophospholipase L2 (2-acylglycerophosphotidate, n-C16:0) (EC 3.1.1.5), encoded by WOM_RS04080.
- 2-hexadec-9-enoyl-sn-glycerol 3-phosphate + Water -> Glycerol 3-phosphate + 2 proton + Hexadecenoate (n-C16:1) in the cytosol. Lysophospholipase L2 (2-acylglycerophosphotidate, n-C16:1) (EC 3.1.1.5), encoded by WOM_RS04080.
- 2-octadecanoyl-sn-glycerol 3-phosphate + Water -> Glycerol 3-phosphate + 2 proton + octadecanoate (n-C18:0) in the cytosol. Lysophospholipase L2 (2-acylglycerophosphotidate, n-C18:0) (EC 3.1.1.5), encoded by WOM_RS04080.
- 2-octadec-11-enoyl-sn-glycerol 3-phosphate + Water -> Glycerol 3-phosphate + 2 proton + octadecenoate (n-C18:1) in the cytosol. Lysophospholipase L2 (2-acylglycerophosphotidate, n-C18:1) (EC 3.1.1.5), encoded by WOM_RS04080.
- 2-Acyl-sn-glycero-3-phosphoethanolamine (n-C12:0) + Water -> laurate + sn-Glycero-3-phosphoethanolamine + proton in the cytosol. Lysophospholipase L2 (2-acylglycerophosphoethanolamine, n-C12:0) (EC 3.1.1.5), encoded by WOM_RS04080.
- 2-Acyl-sn-glycero-3-phosphoethanolamine (n-C14:0) + Water -> sn-Glycero-3-phosphoethanolamine + proton + tetradecanoate (n-C14:0) in the cytosol. Lysophospholipase L2 (2-acylglycerophosphoethanolamine, n-C14:0) (EC 3.1.1.5), encoded by WOM_RS04080.
- 2-Acyl-sn-glycero-3-phosphoethanolamine (n-C14:1) + Water -> sn-Glycero-3-phosphoethanolamine + proton + tetradecenoate (n-C14:1) in the cytosol. Lysophospholipase L2 (2-acylglycerophosphoethanolamine, n-C14:1) (EC 3.1.1.5), encoded by WOM_RS04080.
- 2-Acyl-sn-glycero-3-phosphoethanolamine (n-C16:0) + Water -> sn-Glycero-3-phosphoethanolamine + proton + Hexadecanoate (n-C16:0) in the cytosol. Lysophospholipase L2 (2-acylglycerophosphoethanolamine, n-C16:0) (EC 3.1.1.5), encoded by WOM_RS04080.
- 2-Acyl-sn-glycero-3-phosphoethanolamine (n-C16:1) + Water -> sn-Glycero-3-phosphoethanolamine + proton + Hexadecenoate (n-C16:1) in the cytosol. Lysophospholipase L2 (2-acylglycerophosphoethanolamine, n-C16:1) (EC 3.1.1.5), encoded by WOM_RS04080.
- 2-Acyl-sn-glycero-3-phosphoethanolamine (n-C18:0) + Water -> sn-Glycero-3-phosphoethanolamine + proton + octadecanoate (n-C18:0) in the cytosol. Lysophospholipase L2 (2-acylglycerophosphoethanolamine, n-C18:0) (EC 3.1.1.5), encoded by WOM_RS04080.
- 2-Acyl-sn-glycero-3-phosphoethanolamine (n-C18:1) + Water -> sn-Glycero-3-phosphoethanolamine + proton + octadecenoate (n-C18:1) in the cytosol. Lysophospholipase L2 (2-acylglycerophosphoethanolamine, n-C18:1) (EC 3.1.1.5), encoded by WOM_RS04080.
- 2-Acyl-sn-glycero-3-phosphoglycerol (n-C12:0) + Water -> laurate + Glycerophosphoglycerol + proton in the cytosol. Lysophospholipase L2 (2-acylglycerophosphoglycerol, n-C12:0) (EC 3.1.1.5), encoded by WOM_RS04080.
- 2-Acyl-sn-glycero-3-phosphoglycerol (n-C14:0) + Water -> Glycerophosphoglycerol + proton + tetradecanoate (n-C14:0) in the cytosol. Lysophospholipase L2 (2-acylglycerophosphoglycerol, n-C14:0) (EC 3.1.1.5), encoded by WOM_RS04080.
- 2-Acyl-sn-glycero-3-phosphoglycerol (n-C14:1) + Water -> Glycerophosphoglycerol + proton + tetradecenoate (n-C14:1) in the cytosol. Lysophospholipase L2 (2-acylglycerophosphoglycerol, n-C14:1) (EC 3.1.1.5), encoded by WOM_RS04080.
- 2-Acyl-sn-glycero-3-phosphoglycerol (n-C16:0) + Water -> Glycerophosphoglycerol + proton + Hexadecanoate (n-C16:0) in the cytosol. Lysophospholipase L2 (2-acylglycerophosphoglycerol, n-C16:0) (EC 3.1.1.5), encoded by WOM_RS04080.
- 2-Acyl-sn-glycero-3-phosphoglycerol (n-C16:1) + Water -> Glycerophosphoglycerol + proton + Hexadecenoate (n-C16:1) in the cytosol. Lysophospholipase L2 (2-acylglycerophosphoglycerol, n-C16:1) (EC 3.1.1.5), encoded by WOM_RS04080.
- 2-Acyl-sn-glycero-3-phosphoglycerol (n-C18:0) + Water -> Glycerophosphoglycerol + proton + octadecanoate (n-C18:0) in the cytosol. Lysophospholipase L2 (2-acylglycerophosphoglycerol, n-C18:0) (EC 3.1.1.5), encoded by WOM_RS04080.
- 2-Acyl-sn-glycero-3-phosphoglycerol (n-C18:1) + Water -> Glycerophosphoglycerol + proton + octadecenoate (n-C18:1) in the cytosol. Lysophospholipase L2 (2-acylglycerophosphoglycerol, n-C18:1) (EC 3.1.1.5), encoded by WOM_RS04080.

Subsystem: Glycerophospholipid metabolism